D. longicatena H1 (complicatedZ/CGP): Terpenoid backbone biosynthesis
Organism: an organism or community that the file does not name
9 reactions and 8 genes.
The model file names no subsystems; reactions are grouped by the subsystem or pathway that their identifiers have in BiGG, VMH, KEGG or MetaCyc, so a group may be only a fragment of its pathway.

1. 1-Deoxy-D-xylulose-5-phosphate isomeroreductase, EC 1.1.1.267
   NADP + 2-C-methyl-D-erythritol4-phosphate <-> NADPH + H+ + 1-deoxy-D-xylulose5-phosphate  (cytosol)
   Genes: AJKBPMOI_01387

2. 1-hydroxy-2-methyl-2-(E)-butenyl 4-diphosphate reductase (dmpp), EC 1.17.1.2
   NADH + H+ + 1-Hydroxy-2-methyl-2-butenyl 4-diphosphate -> H2O + NAD + DMAPP  (cytosol)
   Genes: AJKBPMOI_00948

3. Isopentenyl-diphosphate delta3-delta2-isomerase, EC 5.3.3.2
   Isopentenyldiphosphate <-> DMAPP  (cytosol)
   Genes: AJKBPMOI_01057

4. CTP: 2-C-Methyl-D-erythritol 4-phosphate cytidylyltransferase, EC 2.7.7.60
   CTP + 2-C-methyl-D-erythritol4-phosphate -> PPi + 4--cytidine5-diphospho-2-C-methyl-D-erythritol  (cytosol)
   Genes: AJKBPMOI_02300

5. ATP:4-(Cytidine 5'-diphospho)-2-C-methyl-D-erythritol 2-phosphotransferase, EC 2.7.1.148
   ATP + 4--cytidine5-diphospho-2-C-methyl-D-erythritol -> ADP + H+ + 2-phospho-4--cytidine5-diphospho-2-C-methyl-D-erythritol  (cytosol)
   Genes: AJKBPMOI_02032

6. 2-Phospho-4-(cytidine 5'-diphospho)-2-C-methyl-D-erythritol CMP-lyase (cyclizing), EC 4.6.1.12
   2-phospho-4--cytidine5-diphospho-2-C-methyl-D-erythritol <-> CMP + 2-C-methyl-D-erythritol2-4-cyclodiphosphate  (cytosol)
   Genes: AJKBPMOI_00838

7. isopentenyl-diphosphate:NAD(P)+ oxidoreductase, EC 1.17.1.2
   NADPH + H+ + 1-Hydroxy-2-methyl-2-butenyl 4-diphosphate -> H2O + NADP + Isopentenyldiphosphate  (cytosol)
   Genes: AJKBPMOI_00948

8. Geranyl-diphosphate:isopentenyl-diphosphate geranyltrans-transferase, EC 2.5.1.10
   Isopentenyldiphosphate + Geranyldiphosphate -> PPi + H+ + Farnesyldiphosphate  (cytosol)
   Genes: AJKBPMOI_01037

9. (2E,6E)-farnesyl-diphosphate:isopentenyl-diphosphate farnesyltranstransferase (adding 4 isopentenyl units), EC 2.5.1.30
   4 Isopentenyldiphosphate + Farnesyldiphosphate -> 4 PPi + 4 H+ + all-trans-Heptaprenyl diphosphate  (cytosol)
   Genes: AJKBPMOI_00960